Planktothrix_agardhii_NIVA-CYA_56_3_net_KBase_model (jackmeersman/ComputationalBiologyResearch): Glycerolipid metabolism
Organism: Planktothrix agardhii
3 reactions and 4 genes.
The model file names no subsystems; reactions are grouped by the subsystem or pathway that their identifiers have in BiGG, VMH, KEGG or MetaCyc, so a group may be only a fragment of its pathway.

- NAD + Glycerol ⇌ NADH + H+ + Glycerone in the cytosol_0. glycerol NAD 2 oxidoreductase (EC 1.1.1.6), encoded by ((kb|g.215753.CDS.1756)) or ((kb|g.215753.CDS.1756)).
- NAD + Glycerol ⇌ NADH + H+ + D-Glyceraldehyde in the cytosol_0. Glycerol:NAD+ oxidoreductase (EC 1.1.1.-, 1.1.1.1, 1.1.1.21), encoded by kb|g.215753.CDS.4467 or kb|g.215753.CDS.2619.
- H2O + NAD + D-Glyceraldehyde → NADH + 2 H+ + Glycerate in the cytosol_0. D-Glyceraldehyde:NAD+ oxidoreductase (EC 1.2.1.3), encoded by kb|g.215753.CDS.406.